One subsystem of S1SBMLmodel (Benjamin-Reyes-S/MitoCore-curation-workflow), a genome-scale metabolic model of Homo sapiens: 7 reactions and 8 genes.

- NAD [mitochondrion] + 2-Oxobutanoate [mitochondrion] + CoA [mitochondrion] + 1.11111e-05 Pseudo-metabolite of protein ENSG00000137992 [sMOMENT] + 1.11111e-05 Pseudo-metabolite of protein ENSG00000091140 [sMOMENT] + 0.00223652 prot_pool pseudometabolite for unmeasured proteins [autoPACMEN] -> NADH [mitochondrion] + CO2 [mitochondrion] + Propanoyl-CoA [mitochondrion]. r1154 2-Oxobutanoate + CoA + NAD+ --> Propanoyl-CoA + NADH + CO2 (EC 1.2.4.4, 2.3.1.168, 1.8.1.4), encoded by BCKDHA and BCKDHB and DBT and DLD.
- NAD [cytosol] + 2-Hydroxybutanoic acid [cytosol] + 7.05342e-05 prot_pool pseudometabolite for unmeasured proteins [autoPACMEN] -> H [cytosol] + NADH [cytosol] + 2-Oxobutanoate [cytosol] + arm reaction metabolite for splitting of 2HBO forward [sMOMENT]. 2HBO 2-Hydroxybutanoic acid + NAD+ --> 2-Oxobutanoate + NADH + H+ (EC 1.1.1.27, 1.1.1.272, 1.1.1.28), encoded by LDHC or LDHAL6A.
- H [cytosol] + NADH [cytosol] + 2-Oxobutanoate [cytosol] + 6.80134e-05 prot_pool pseudometabolite for unmeasured proteins [autoPACMEN] -> NAD [cytosol] + 2-Hydroxybutanoic acid [cytosol] + arm reaction metabolite for splitting of 2HBO [sMOMENT]. 2HBO 2-Hydroxybutanoic acid + NAD+ --> 2-Oxobutanoate + NADH + H+ (EC 1.1.1.27, 1.1.1.272, 1.1.1.28), encoded by LDHC or LDHAL6A.
- NAD [cytosol] + 2-Hydroxybutanoic acid [cytosol] + 1.9425e-06 Pseudo-metabolite of protein ENSG00000111716 [sMOMENT] + 7.11694e-05 prot_pool pseudometabolite for unmeasured proteins [autoPACMEN] -> H [cytosol] + NADH [cytosol] + 2-Oxobutanoate [cytosol] + arm reaction metabolite for splitting of 2HBO forward [sMOMENT]. 2HBO 2-Hydroxybutanoic acid + NAD+ --> 2-Oxobutanoate + NADH + H+ (EC 1.1.1.27, 1.1.1.272, 1.1.1.28), encoded by LDHB.
- H [cytosol] + NADH [cytosol] + 2-Oxobutanoate [cytosol] + 1.87308e-06 Pseudo-metabolite of protein ENSG00000111716 [sMOMENT] + 6.86259e-05 prot_pool pseudometabolite for unmeasured proteins [autoPACMEN] -> NAD [cytosol] + 2-Hydroxybutanoic acid [cytosol] + arm reaction metabolite for splitting of 2HBO [sMOMENT]. 2HBO 2-Hydroxybutanoic acid + NAD+ --> 2-Oxobutanoate + NADH + H+ (EC 1.1.1.27, 1.1.1.272, 1.1.1.28), encoded by LDHB.
- NAD [cytosol] + 2-Hydroxybutanoic acid [cytosol] + 1.9425e-06 Pseudo-metabolite of protein ENSG00000171989 [sMOMENT] + 8.14744e-05 prot_pool pseudometabolite for unmeasured proteins [autoPACMEN] -> H [cytosol] + NADH [cytosol] + 2-Oxobutanoate [cytosol] + arm reaction metabolite for splitting of 2HBO forward [sMOMENT]. 2HBO 2-Hydroxybutanoic acid + NAD+ --> 2-Oxobutanoate + NADH + H+ (EC 1.1.1.27, 1.1.1.272, 1.1.1.28), encoded by LDHAL6B.
- H [cytosol] + NADH [cytosol] + 2-Oxobutanoate [cytosol] + 1.87308e-06 Pseudo-metabolite of protein ENSG00000171989 [sMOMENT] + 7.85626e-05 prot_pool pseudometabolite for unmeasured proteins [autoPACMEN] -> NAD [cytosol] + 2-Hydroxybutanoic acid [cytosol] + arm reaction metabolite for splitting of 2HBO [sMOMENT]. 2HBO 2-Hydroxybutanoic acid + NAD+ --> 2-Oxobutanoate + NADH + H+ (EC 1.1.1.27, 1.1.1.272, 1.1.1.28), encoded by LDHAL6B.

Subsystem: Threonine and Methionine degradation